One subsystem of 256466.0 (lanl/friendlyNets), a genome-scale metabolic model of Pseudomonas japonica: 151 reactions and 259 genes.
The model file names no subsystems; reactions are grouped by the subsystem or pathway that their identifiers have in BiGG, VMH, KEGG or MetaCyc, so a group may be only a fragment of its pathway.

- H+ [extracellular space] + Fumarate [extracellular space] <=> Fumarate [cytosol] + H+ [cytosol]. Transport of dicarboxylates, extracellular (EC 2.A.56.-.-), encoded by SNS34906.1 or SNT25644.1.
- Nitrite [extracellular space] + H+ [extracellular space] <=> Nitrite [cytosol] + H+ [cytosol]. nitrite transport in via proton symport, reversible, encoded by SNS91289.1.
- 2 H+ [cytosol] + Nitrate [cytosol] + Menaquinol 8 [cytosol] <=> H2O [cytosol] + 2 H+ [extracellular space] + Nitrite [cytosol] + Menaquinone 8 [cytosol]. Nitrate reductase (Menaquinol-8) (periplasm), encoded by SNS80986.1 or SNS80964.1.
- Cytochrome-C-red [cytosol] + 3 H+ [extracellular space] + Nitrate [cytosol] <=> Cytochrome-C-ox [cytosol] + H2O [cytosol] + Nitrite [cytosol]. Nitrate reductase cytochrome-c type (2 protons translocated), encoded by SNS80986.1 or SNS80942.1 or SNS80964.1.
- Urea [extracellular space] <=> Urea [cytosol]. Urea transport via facilitate diffusion, encoded by SNS34029.1.
- H2 [cytosol] + Ubiquinone-8 [cytosol] + 2 H+ [cytosol] => Ubiquinol-8 [cytosol] + 2 H+ [extracellular space]. hydrogenase (ubiquinone-8: 2 protons) (periplasm) (EC 1.18.99.1), encoded by SNT08596.1.
- Succinate [extracellular space] + H+ [extracellular space] <=> Succinate [cytosol] + H+ [cytosol]. Transport of succinate, extracellular (EC 2.A.56.-.-), encoded by SNS34906.1 or SNT25644.1.
- 4-Hydroxybenzoate [extracellular space] + H+ [extracellular space] <=> H+ [cytosol] + 4-Hydroxybenzoate [cytosol]. 4-Hydroxybenzoate transport via proton symport, encoded by SNR91123.1.
- L-methionine R-oxide [extracellular space] + H2O [cytosol] + ATP [cytosol] => L-methionine R-oxide [cytosol] + ADP [cytosol] + Phosphate [cytosol] + H+ [cytosol]. L-methionine R-oxide transport via ABC system, encoded by SNS60900.1 and (SNS01916.1 or SNS62893.1 or SNT01629.1) and (SNS62868.1 or SNS02214.1 or SNT01657.1 or SNS01873.1).
- Pb [cytosol] + H2O [cytosol] + ATP [cytosol] => Pb [extracellular space] + ADP [cytosol] + Phosphate [cytosol] + H+ [cytosol]. Lead (Pb+2) ABC transporter, encoded by SNS63050.1 or SNS99592.1 or SNS18335.1.
- Glycine [extracellular space] + H+ [extracellular space] <=> Glycine [cytosol] + H+ [cytosol]. glycine transport in/out via proton symport (EC 2.A.3.1.-), encoded by SNT18423.1 or SNS97930.1 or SNT26817.1 or SNT05302.1.
- PPi [cytosol] + H+ [cytosol] => PPi [extracellular space] + H+ [extracellular space]. phosphate ABC transporter permease protein, encoded by SNT12915.1 or SNS49888.1 or SNR91071.1.
- Putrescine [extracellular space] + H+ [extracellular space] => H+ [cytosol] + Putrescine [cytosol]. Transport of putrescine, extracellular, encoded by SNS50539.1.
- Salicin [extracellular space] + Phosphoenolpyruvate [cytosol] <=> Salicin-6P [cytosol] + Pyruvate [cytosol]. salicin transport via PEP:Pyr PTS, encoded by SNS23735.1.
- GLUM [extracellular space] + Phosphoenolpyruvate [cytosol] <=> D-Glucosamine phosphate [cytosol] + Pyruvate [cytosol]. D-glucosamine transport via PEP:Pyr PTS, encoded by SNS23735.1.
- D-Fructose [extracellular space] + Phosphoenolpyruvate [cytosol] <=> D-fructose-1-phosphate [cytosol] + Pyruvate [cytosol]. D-fructose transport via PEP:Pyr PTS, encoded by SNS23774.1 or SNS23774.1 or SNS23735.1 or SNS23735.1.
- D-Mannitol [extracellular space] + Phosphoenolpyruvate [cytosol] <=> D-mannitol-1-phosphate [cytosol] + Pyruvate [cytosol]. mannitol transport via PEP:Pyr PTS, encoded by SNS23735.1.
- Maltose [extracellular space] + Phosphoenolpyruvate [cytosol] <=> maltose-6-phosphate [cytosol] + Pyruvate [cytosol]. maltose transport via PEP:Pyr PTS, encoded by SNS23735.1.
- Sucrose [extracellular space] + Phosphoenolpyruvate [cytosol] <=> 6-Phosphosucrose [cytosol] + Pyruvate [cytosol]. sucrose transport via PEP:Pyr PTS, encoded by SNS23735.1.
- Dulcose [extracellular space] + Phosphoenolpyruvate [cytosol] <=> Galactitol 1-phosphate [cytosol] + Pyruvate [cytosol]. Galactitol transport via PEP:Pyr PTS, encoded by SNS23735.1.
- N-Acetyl-D-glucosamine [extracellular space] + Phosphoenolpyruvate [cytosol] <=> N-Acetyl-D-glucosamine 6-phosphate [cytosol] + Pyruvate [cytosol]. N-Acetyl-D-glucosamine transport via PEP:Pyr PTS, encoded by SNS23735.1.
- Ursin [extracellular space] + Phosphoenolpyruvate [cytosol] <=> Arbutin-6P [cytosol] + Pyruvate [cytosol]. arbutin transport via PEP:Pyr PTS, encoded by SNS23735.1.
- Sorbitol [extracellular space] + Phosphoenolpyruvate [cytosol] <=> Pyruvate [cytosol] + Sorbitol 6-phosphate [cytosol]. D-sorbitol transport via PEP:Pyr PTS (periplasm), encoded by SNS23735.1.
- D-Mannose [extracellular space] + Phosphoenolpyruvate [cytosol] <=> D-mannose-6-phosphate [cytosol] + Pyruvate [cytosol]. D-mannose transport via PEP:Pyr PTS, encoded by SNS23735.1.
- D-Glucose [extracellular space] + Phosphoenolpyruvate [cytosol] <=> D-glucose-6-phosphate [cytosol] + Pyruvate [cytosol]. D-glucose transport via PEP:Pyr PTS, encoded by SNS23735.1 or SNS23735.1.
- TRHL [extracellular space] + Phosphoenolpyruvate [cytosol] <=> Trehalose 6-phosphate [cytosol] + Pyruvate [cytosol]. trehalose transport via PEP:Pyr PTS, encoded by SNS23735.1.
- Cd2+ [cytosol] + H2O [cytosol] + ATP [cytosol] => Cd2+ [extracellular space] + ADP [cytosol] + Phosphate [cytosol] + H+ [cytosol]. Cadmium-translocating P-type ATPase (EC 3.6.3.3, 3.6.3.46, 3.A.3.-.-), encoded by SNS63050.1 or SNS99592.1 or SNS18335.1.
- Cbl [extracellular space] + H2O [cytosol] + ATP [cytosol] => Cbl [cytosol] + ADP [cytosol] + Phosphate [cytosol] + H+ [cytosol]. Cob(1)alamin transport via ABC system (periplasm) (EC 3.6.3.33), encoded by SNS42408.1 or SNT28948.1 or SNS70826.1 or SNS42431.1.
- Inosine [extracellular space] + H+ [extracellular space] <=> Inosine [cytosol] + H+ [cytosol]. INSt2r, encoded by SNS78530.1.
- H2O [cytosol] => H2O [extracellular space]. H2Ot5, encoded by SNS34538.1.
- H2O [cytosol] + ATP [cytosol] + Urea [extracellular space] => ADP [cytosol] + Phosphate [cytosol] + H+ [cytosol] + Urea [cytosol]. Urea-ABC transport, encoded by SNS97837.1 or SNS97815.1 or SNS97881.1 or SNS97860.1 or SNS97905.1.
- Cytidine [extracellular space] + H+ [extracellular space] <=> Cytidine [cytosol] + H+ [cytosol]. Transport of cytidine, extracellular, encoded by SNS78530.1.
- Glycerol-3-phosphate [extracellular space] + H+ [extracellular space] <=> H+ [cytosol] + Glycerol-3-phosphate [cytosol]. glycerol-3-phosphate transport in via proton symport, encoded by SNS45790.1.
- NADH [cytosol] + NADP [cytosol] + 2 H+ [extracellular space] <=> NAD [cytosol] + NADPH [cytosol] + 2 H+ [cytosol]. NAD(P) transhydrogenase (periplasm) (EC 1.6.1.1), encoded by SNT00573.1 or SNT00626.1 or SNT00601.1 or SNS89641.1.
- L-Leucine [extracellular space] + H2O [cytosol] + ATP [cytosol] => L-Leucine [cytosol] + ADP [cytosol] + Phosphate [cytosol] + H+ [cytosol]. nonpolar-amino-acid-transporting ATPase (EC 3.6.3.22), encoded by SNR94497.1 or SNT26581.1 or SNT26592.1 or SNT05222.1 or SNR94482.1 or SNR94437.1 or SNT27920.1 or SNR94464.1 or SNT27894.1 or SNT27906.1 or SNR94449.1.
- H+ [extracellular space] + L-Leucine [extracellular space] <=> H+ [cytosol] + L-Leucine [cytosol]. Branched chain amino acid:H+ symporter (Leucine), encoded by SNS61249.1.
- Thymidine [extracellular space] + H+ [extracellular space] <=> Thymidine [cytosol] + H+ [cytosol]. Transport of thymidine, extracellular, encoded by SNS78530.1.
- Cys-Gly [extracellular space] + H2O [cytosol] + ATP [cytosol] => Cys-Gly [cytosol] + ADP [cytosol] + Phosphate [cytosol] + H+ [cytosol]. oligopeptide-transporting ATPase (EC 3.6.3.23, 3.A.1.5.-), encoded by SNT21494.1 or SNS26862.1 or SNS26968.1 or SNS26908.1 or SNT21457.1 or SNS26947.1 or SNS26817.1 or SNS26894.1 or SNS26838.1.
- (R)-3-Hydroxybutanoate [extracellular space] <=> (R)-3-Hydroxybutanoate [cytosol]. transport of (r)-3-hydroxybutanoate [extraorganism-cytosol](passive), encoded by SNS11685.1.
- NH3 [extracellular space] <=> NH3 [cytosol]. Ammonia transport via diffusion, encoded by SNS90879.1 or SNS16089.1.
- Ni2+ [extracellular space] + H2O [cytosol] + ATP [cytosol] => Ni2+ [cytosol] + ADP [cytosol] + Phosphate [cytosol] + H+ [cytosol]. nickel transport via ABC system (EC 3.6.3.24, 7.2.2.i), encoded by SNS13956.1 or SNS11749.1 or SNT26719.1 or SNT24493.1 or SNS42120.1 or SNT21438.1 or SNS08592.1 or SNS70577.1 or SNT26752.1 or SNT24465.1 or SNT11516.1 or SNS08605.1 or SNS11726.1 or SNT24479.1 or SNS42144.1 or SNT26735.1 or SNT11538.1.
- hexanesulfonate [extracellular space] + H2O [cytosol] + ATP [cytosol] => hexanesulfonate [cytosol] + ADP [cytosol] + Phosphate [cytosol] + H+ [cytosol]. hexanesulfonate transport via ABC system, encoded by SNS02938.1 or SNS03426.1 or SNS02968.1 or SNS02986.1.
- K+ [extracellular space] + H+ [extracellular space] <=> K+ [cytosol] + H+ [cytosol]. potassium irreversible transport via proton symporter (EC 2.A.37.-.-), encoded by SNT02956.1 or SNS30173.1 or SNS55815.1.
- Nicotinamide ribonucleotide [extracellular space] <=> Nicotinamide ribonucleotide [cytosol]. NMN permease (periplasm), encoded by SNS09198.1.
- Phosphate [extracellular space] + H2O [cytosol] + ATP [cytosol] => ADP [cytosol] + 2 Phosphate [cytosol] + H+ [cytosol]. phosphate-transporting ATPase (EC 3.6.3.27, 3.A.1.7.-, 7.3.2.1), encoded by SNS04883.1 or SNS04865.1 or SNS04832.1 or SNS50860.1 or SNS04847.1.
- GABA [extracellular space] + H+ [extracellular space] <=> GABA [cytosol] + H+ [cytosol]. Proline-specific permease, encoded by SNS23568.1 or SNT26844.1 or SNS01083.1.
- L-Methionine [extracellular space] + H2O [cytosol] + ATP [cytosol] => ADP [cytosol] + Phosphate [cytosol] + L-Methionine [cytosol] + H+ [cytosol]. nonpolar-amino-acid-transporting ATPase (EC 3.6.3.22), encoded by (SNS60900.1 and (SNS01916.1 or SNS62893.1 or SNT01629.1) and (SNS62868.1 or SNS02214.1 or SNT01657.1 or SNS01873.1)) or SNS01897.1 or SNS62836.1 or SNT01603.1.
- 0.5 O2 [cytosol] + 2.5 H+ [cytosol] + Ubiquinol-8 [cytosol] => H2O [cytosol] + 2.5 H+ [extracellular space] + Ubiquinone-8 [cytosol]. cytochrome oxidase bo3 (ubiquinol-8: 2.5 protons), encoded by SNS24207.1 or SNS72690.1 or SNS24150.1 or (SNR89523.1 and SNR89541.1) or SNS24191.1 or SNS24168.1 or (SNT08564.1 and SNT08596.1).
- Citrate [extracellular space] + H+ [extracellular space] <=> Citrate [cytosol] + H+ [cytosol]. Transport of citrate, extracellular (EC 2.A.1.6.-), encoded by SNS34927.1 or SNT00834.1.
- Deoxyadenosine [extracellular space] + H+ [extracellular space] <=> Deoxyadenosine [cytosol] + H+ [cytosol]. Transport of deoxyadenosine, extracellular, encoded by SNS78530.1.
- Zn2+ [extracellular space] + H2O [cytosol] + ATP [cytosol] => Zn2+ [cytosol] + ADP [cytosol] + Phosphate [cytosol] + H+ [cytosol]. zinc transport via ABC system (EC 3.A.1.15.-, 7.2.2.s), encoded by SNT01529.1 or SNT01484.1 or SNT01553.1.
- Uridine [extracellular space] + H+ [extracellular space] <=> H+ [cytosol] + Uridine [cytosol]. Uridine permease, encoded by SNS78530.1.
- Palmitate [extracellular space] + H+ [extracellular space] <=> H+ [cytosol] + Palmitate [cytosol]. Hexadecanoate transport via proton symport, encoded by SNS81220.1.
- L-Histidine [extracellular space] + H2O [cytosol] + ATP [cytosol] => ADP [cytosol] + Phosphate [cytosol] + H+ [cytosol] + L-Histidine [cytosol]. ATP phosphohydrolase (polar-amino-acid-importing) (EC 3.6.3.21), encoded by SNR93940.1 or SNS70990.1 or SNR93920.1 or SNS71008.1 or SNR88497.1 or SNS83937.1 or SNS00325.1 or SNS00306.1 or SNR93960.1 or SNS00288.1 or SNR93883.1 or SNS71038.1.
- Deoxycytidine [extracellular space] + H+ [extracellular space] <=> H+ [cytosol] + Deoxycytidine [cytosol]. Transport of deoxycytidine, extracellular, encoded by SNS95347.1.
- L-Isoleucine [extracellular space] + H+ [extracellular space] <=> H+ [cytosol] + L-Isoleucine [cytosol]. Branched chain amino acid:H+ symporter (Isoleucine), encoded by SNS61249.1.
- ethanesulfonate [extracellular space] + H2O [cytosol] + ATP [cytosol] => ethanesulfonate [cytosol] + ADP [cytosol] + Phosphate [cytosol] + H+ [cytosol]. ethanesulfonate transport via ABC system, encoded by SNS02938.1 or SNS03426.1 or SNS02968.1 or SNS02986.1.
- Taurine [extracellular space] + H2O [cytosol] + ATP [cytosol] => Taurine [cytosol] + ADP [cytosol] + Phosphate [cytosol] + H+ [cytosol]. ATP phosphohydrolase (taurine-importing) (EC 3.6.3.36, 3.A.1.17.-), encoded by SNS01768.1 or SNS01804.1 or SNS02873.1 or SNS01784.1.
- D-Serine [extracellular space] + H+ [extracellular space] <=> D-Serine [cytosol] + H+ [cytosol]. D-serine transport via proton symport (EC 2.A.3.1.-), encoded by SNT18423.1 or SNS97930.1 or SNT26817.1 or SNT05302.1.
- Spermidine [extracellular space] + H2O [cytosol] + ATP [cytosol] => Spermidine [cytosol] + ADP [cytosol] + Phosphate [cytosol] + H+ [cytosol]. spermidine transport via ABC system (EC 3.6.3.31), encoded by SNS76752.1 or SNS76775.1 or SNS76723.1 or SNT05328.1 or (SNS17777.1 and SNS17800.1 and SNS17761.1) or SNS76697.1.
- L-Arginine [extracellular space] + H+ [extracellular space] <=> L-Arginine [cytosol] + H+ [cytosol]. ARGt2, encoded by SNS13184.1.
- L-Arginine [extracellular space] + Ornithine [cytosol] <=> L-Arginine [cytosol] + Ornithine [extracellular space]. arginine/ornithine antiporter (periplasm), encoded by SNS28679.1 or SNS28707.1.
- Ornithine [extracellular space] + H2O [cytosol] + ATP [cytosol] => Ornithine [cytosol] + ADP [cytosol] + Phosphate [cytosol] + H+ [cytosol]. ornithine transport via ABC system (EC 3.6.3.21), encoded by SNR93940.1 or SNS70990.1 or SNS30843.1 or SNR93920.1 or SNS71008.1 or SNS30765.1 or SNR89084.1 or SNS30786.1 or SNS30822.1 or SNR93960.1 or SNR93883.1 or SNS71038.1.
- L-Serine [extracellular space] + H+ [extracellular space] <=> L-Serine [cytosol] + H+ [cytosol]. SERt2 (EC 2.A.42.-.-), encoded by SNT23502.1 or SNS44506.1 or SNT18423.1 or SNS97930.1 or SNT26817.1 or SNT05302.1.
- D-Methionine [extracellular space] + H2O [cytosol] + ATP [cytosol] => D-Methionine [cytosol] + ADP [cytosol] + Phosphate [cytosol] + H+ [cytosol]. D-methionine transport via ABC system (EC 7.4.2.j), encoded by SNS60900.1 and (SNS01916.1 or SNS62893.1 or SNT01629.1) and (SNS62868.1 or SNS02214.1 or SNT01657.1 or SNS01873.1).
- L-Aspartate [extracellular space] + H+ [extracellular space] <=> L-Aspartate [cytosol] + H+ [cytosol]. Aspartate-H+ symport, encoded by SNT01099.1 or SNT01099.1.
- Formate [cytosol] + 3 H+ [cytosol] + Ubiquinone-8 [cytosol] => CO2 [cytosol] + 2 H+ [extracellular space] + Ubiquinol-8 [cytosol]. formate dehydrogenase (quinone-8: 2 protons) (EC 1.2.2.1), encoded by SNS64088.1 and SNS64066.1 and SNS64119.1.
- L-Alanine [extracellular space] + H+ [extracellular space] <=> L-Alanine [cytosol] + H+ [cytosol]. L-alanine transport in via proton symport, encoded by SNS43073.1.
- L-Alanine [extracellular space] + Na+ [extracellular space] <=> L-Alanine [cytosol] + Na+ [cytosol]. Alanine-Sodium symporter, encoded by SNS43073.1.
- Gly-Cys [extracellular space] + H2O [cytosol] + ATP [cytosol] => ADP [cytosol] + Phosphate [cytosol] + H+ [cytosol] + Gly-Cys [cytosol]. Gly-Cys ABC transporters (EC 3.A.1.5.-), encoded by SNS42170.1 or SNT21478.1.
- H2O [cytosol] + ATP [cytosol] + Putrescine [extracellular space] => ADP [cytosol] + Phosphate [cytosol] + H+ [cytosol] + Putrescine [cytosol]. putrescine transport via ABC system (EC 3.6.3.31), encoded by SNS76752.1 or SNS17740.1 or SNS17720.1 or SNS49651.1 or SNS62091.1 or SNS76775.1 or SNS76723.1 or SNT05328.1 or (SNS17777.1 and SNS17800.1 and SNS17761.1) or SNS76697.1.
- XAN [extracellular space] + H+ [extracellular space] <=> H+ [cytosol] + XAN [cytosol]. Xanthine ion-coupled transport (EC 2.A.40.-.-), encoded by SNS50974.1 or SNS34298.1.
- NADH [cytosol] + 4.5 H+ [cytosol] + Ubiquinone-8 [cytosol] <=> NAD [cytosol] + 3.5 H+ [extracellular space] + Ubiquinol-8 [cytosol]. NADH dehydrogenase (ubiquinone-8 & 3.5 protons) (EC 1.6.5.3), encoded by SNS51664.1 and SNS51890.1 and SNS51632.1 and SNS51792.1 and SNS51664.1 and SNS51746.1 and SNS51652.1 and SNS51834.1 and SNS51858.1 and SNS51911.1 and SNS51813.1 and SNS51696.1 and SNS51875.1 and SNS51769.1.
- Allantoin [extracellular space] + H+ [extracellular space] <=> Allantoin [cytosol] + H+ [cytosol]. allantoin transport in via proton symport, encoded by SNS50239.1.
- Heme [extracellular space] + H2O [cytosol] + ATP [cytosol] => ADP [cytosol] + Phosphate [cytosol] + Heme [cytosol] + H+ [cytosol]. Heme transport via ABC system, encoded by SNS33410.1 or SNS33480.1 or SNS33435.1 or SNS33457.1.
- D-Alanine [extracellular space] + H+ [extracellular space] <=> H+ [cytosol] + D-Alanine [cytosol]. D-alanine transport via proton symport (EC 2.A.3.1.-), encoded by SNS43073.1 or SNT18423.1 or SNS97930.1 or SNT26817.1 or SNT05302.1 or SNT18423.1 or SNS97930.1 or SNT26817.1 or SNT05302.1.
- Cytosine [extracellular space] + H+ [extracellular space] <=> H+ [cytosol] + Cytosine [cytosol]. cytosine transport in via proton symport, encoded by SNS50239.1 or SNS47307.1 or SNS63035.1.
- H2O [cytosol] + ATP [cytosol] + L-Aspartate [extracellular space] => ADP [cytosol] + Phosphate [cytosol] + L-Aspartate [cytosol] + H+ [cytosol]. ATP phosphohydrolase (polar-amino-acid-importing) (EC 3.6.3.21), encoded by SNR93354.1 or SNR93378.1 or SNR93366.1 or SNR93395.1.
- H2O [cytosol] + ATP [cytosol] + K+ [extracellular space] => ADP [cytosol] + Phosphate [cytosol] + H+ [cytosol] + K+ [cytosol]. K(+)-importing ATPase (EC 3.6.3.10, 3.6.3.12, 7.2.2.d), encoded by SNT31497.1 or SNT31460.1 or SNT31482.1.
- Thiamin [extracellular space] + H+ [extracellular space] <=> Thiamin [cytosol] + H+ [cytosol]. Thiamine transporter, encoded by SNS50239.1.
- H2O [cytosol] + ATP [cytosol] + Maltose [extracellular space] => ADP [cytosol] + Phosphate [cytosol] + H+ [cytosol] + Maltose [cytosol]. Maltose-ABC transport (EC 3.6.3.18, 3.6.3.19, 3.A.1.1.-), encoded by SNS80685.1 or SNT32206.1 or SNS80661.1.
- L-Lactate [extracellular space] + H+ [extracellular space] <=> H+ [cytosol] + L-Lactate [cytosol]. L-lactate reversible transport via proton symport, encoded by SNS38970.1 or SNS60635.1.
- L-Glutamate [extracellular space] + H2O [cytosol] + ATP [cytosol] => ADP [cytosol] + Phosphate [cytosol] + L-Glutamate [cytosol] + H+ [cytosol]. ATP phosphohydrolase (polar-amino-acid-importing) (EC 3.6.3.21), encoded by SNR93354.1 or SNR93378.1 or SNR93366.1 or SNR93395.1.
- L-Glutamate [extracellular space] + H+ [extracellular space] <=> L-Glutamate [cytosol] + H+ [cytosol]. GLUt2, encoded by SNT01099.1 or SNT01099.1.
- Isethionate [extracellular space] + H2O [cytosol] + ATP [cytosol] => Isethionate [cytosol] + ADP [cytosol] + Phosphate [cytosol] + H+ [cytosol]. Isethionate transport via ABC system, encoded by SNS02938.1 or SNS03426.1 or SNS02968.1 or SNS02986.1.
- butanesulfonate [extracellular space] + H2O [cytosol] + ATP [cytosol] => ADP [cytosol] + Phosphate [cytosol] + H+ [cytosol] + butanesulfonate [cytosol]. butanesulfonate transport via ABC system, encoded by SNS02938.1 or SNS03426.1 or SNS02968.1 or SNS02986.1.
- BET [extracellular space] + H2O [cytosol] + ATP [cytosol] => ADP [cytosol] + Phosphate [cytosol] + H+ [cytosol] + BET [cytosol]. Glycine betaine transport via ABC system (EC 3.A.1.12.-), encoded by SNS80295.1 or SNS49416.1 or SNS49373.1 or SNS49394.1 or SNS49436.1.
- H+ [extracellular space] + BET [extracellular space] <=> H+ [cytosol] + BET [cytosol]. Glycine betaine transport via proton symport, reversible (EC 2.A.1.6.-), encoded by SNS04897.1.
- Phosphate [cytosol] + H+ [cytosol] => Phosphate [extracellular space] + H+ [extracellular space]. Inorganic phosphate transporter (EC 2.A.20.-.-), encoded by SNT12915.1 or SNS49888.1 or SNR91071.1.
- L-Tryptophan [extracellular space] + H+ [extracellular space] <=> L-Tryptophan [cytosol] + H+ [cytosol]. L-tryptophan transport in via proton symport (EC 2.A.3.1.-), encoded by SNS44193.1 or SNS27078.1 or SNS30498.1.
- Sulfate [extracellular space] + H2O [cytosol] + ATP [cytosol] => ADP [cytosol] + Phosphate [cytosol] + Sulfate [cytosol] + H+ [cytosol]. sulfate-transporting ATPase (EC 3.6.3.25), encoded by SNS02410.1 and SNS02392.1 and SNS02376.1 and (SNS33987.1 or SNS02428.1).
- Sulfate [extracellular space] + H+ [extracellular space] <=> Sulfate [cytosol] + H+ [cytosol]. sulfate transport in via proton symport (EC 2.A.53.-.-), encoded by SNR91896.1 or SNT13417.1 or SNT02529.1.
- fe3 [extracellular space] + H2O [cytosol] + ATP [cytosol] => fe3 [cytosol] + ADP [cytosol] + Phosphate [cytosol] + H+ [cytosol]. ATP phosphohydrolase (ferric-ion-transporting) (EC 3.6.3.30, 7.2.2.e), encoded by SNR97574.1.
- H+ [cytosol] + Na+ [extracellular space] <=> H+ [extracellular space] + Na+ [cytosol]. Proton sodium antiport, encoded by SNS05487.1 or SNR94379.1 or SNR99264.1 or SNS93571.1 or SNS93571.1 or SNT32848.1.
- Myristic acid [extracellular space] + H+ [extracellular space] <=> H+ [cytosol] + Myristic acid [cytosol]. Tetradecanoate transport via proton symport, encoded by SNS81220.1.
- D-Glucarate [extracellular space] + H+ [extracellular space] <=> H+ [cytosol] + D-Glucarate [cytosol]. D-glucarate transport via proton symport, reversible (EC 2.A.3.1.-), encoded by SNS75932.1.
- Co2+ [cytosol] <=> Co2+ [extracellular space]. cobalt (Co+2) transport via diffusion (extracellular to periplasm), encoded by SNS49908.1 or SNS44889.1 or SNS91473.1 or SNS78153.1.
- Guanosine [extracellular space] + H+ [extracellular space] <=> H+ [cytosol] + Guanosine [cytosol]. Guanosine ion-coupled transport, encoded by SNS78530.1.
- L-Methionine S-oxide [extracellular space] + H2O [cytosol] + ATP [cytosol] => ADP [cytosol] + Phosphate [cytosol] + H+ [cytosol] + L-Methionine S-oxide [cytosol]. L-methionine S-oxide transport via ABC system, encoded by SNS60900.1 and (SNS01916.1 or SNS62893.1 or SNT01629.1) and (SNS62868.1 or SNS02214.1 or SNT01657.1 or SNS01873.1).
- Hg2+ [cytosol] + H2O [cytosol] + ATP [cytosol] => Hg2+ [extracellular space] + ADP [cytosol] + Phosphate [cytosol] + H+ [cytosol]. Mercury (Hg+2) ABC transporter (periplasm), encoded by SNS63050.1 or SNS99592.1 or SNS18335.1.
- Aminoethanol [extracellular space] + H+ [extracellular space] <=> H+ [cytosol] + Aminoethanol [cytosol]. ethanolamine transport in/out via proton symport (EC 2.A.3.5.-), encoded by SNS41468.1.
- D-Malate [extracellular space] + H+ [extracellular space] <=> D-Malate [cytosol] + H+ [cytosol]. D-malate transport in via proton symport, encoded by SNS34906.1 or SNT25644.1.
- Nitrate [extracellular space] + H+ [extracellular space] <=> H+ [cytosol] + Nitrate [cytosol]. nitrate transport in via proton symport, encoded by SNS91289.1.
- 2 H+ [cytosol] + Nitrate [cytosol] + Ubiquinol-8 [cytosol] => H2O [cytosol] + 2 H+ [extracellular space] + Nitrite [cytosol] + Ubiquinone-8 [cytosol]. Nitrate reductase (Ubiquinol-8) (periplasm) (EC 1.7.99.4), encoded by SNS80986.1.
- Phosphate [extracellular space] + 3 Na+ [extracellular space] <=> Phosphate [cytosol] + 3 Na+ [cytosol]. phosphate transport in/out via three Na+ symporter (EC 2.A.58.-.-), encoded by SNT00883.1.
- Carnitine [extracellular space] + H2O [cytosol] + ATP [cytosol] => ADP [cytosol] + Phosphate [cytosol] + H+ [cytosol] + Carnitine [cytosol]. Carnitine-ABC transport, encoded by SNS20919.1.
- H2O [cytosol] + ATP [cytosol] + L-Arginine [extracellular space] => ADP [cytosol] + Phosphate [cytosol] + L-Arginine [cytosol] + H+ [cytosol]. ATP phosphohydrolase (polar-amino-acid-importing) (EC 3.6.3.21, 3.A.1.3.-), encoded by SNS30843.1 or SNS30765.1 or SNR89084.1 or SNS30786.1 or SNS30822.1.
- 0.5 O2 [cytosol] + 2 H+ [cytosol] + Menaquinol 8 [cytosol] => H2O [cytosol] + 2 H+ [extracellular space] + Menaquinone 8 [cytosol]. cytochrome oxidase bd (menaquinol-8: 2 protons) (periplasm), encoded by SNT08564.1 or SNS72690.1 or SNS24207.1 or SNS24168.1 or SNT08596.1 or SNR89541.1 or SNS24150.1 or SNS24191.1 or SNR89523.1.
- D-Ribose [extracellular space] + H2O [cytosol] + ATP [cytosol] => ADP [cytosol] + Phosphate [cytosol] + H+ [cytosol] + D-Ribose [cytosol]. monosaccharide-transporting ATPase (EC 3.6.3.17), encoded by SNS70205.1 or SNS70177.1 or SNS70227.1.
- Sulfoacetate [extracellular space] + H2O [cytosol] + ATP [cytosol] => ADP [cytosol] + Phosphate [cytosol] + H+ [cytosol] + Sulfoacetate [cytosol]. sulfoacetate transport via ABC system, encoded by SNS02938.1 or SNS03426.1 or SNS02968.1 or SNS02986.1.
- 0.5 O2 [cytosol] + 6 H+ [cytosol] + 2 Cytochrome c2+ [cytosol] => H2O [cytosol] + 4 H+ [extracellular space] + 2 Cytochrome c3+ [cytosol]. cytochrome-c oxidase (H+/e- = 2) (EC 1.9.3.1), encoded by SNT01901.1 and SNT01927.1 and SNT01850.1.
- H2S2O3 [extracellular space] + H2O [cytosol] + ATP [cytosol] => ADP [cytosol] + Phosphate [cytosol] + H+ [cytosol] + H2S2O3 [cytosol]. thiosulfate transport via ABC system (EC 3.6.3.25, 7.3.2.d), encoded by SNS33987.1 or SNS02428.1 or SNS02376.1.
- L-Tyrosine [extracellular space] + H+ [extracellular space] <=> H+ [cytosol] + L-Tyrosine [cytosol]. TYRt6 (EC 2.A.3.1.-), encoded by SNS44193.1 or SNS27078.1 or SNS30498.1.
- H2O [cytosol] + ATP [cytosol] + L-Isoleucine [extracellular space] => ADP [cytosol] + Phosphate [cytosol] + H+ [cytosol] + L-Isoleucine [cytosol]. nonpolar-amino-acid-transporting ATPase (EC 3.6.3.22), encoded by SNR94497.1 or SNT05222.1 or SNT26592.1 or SNR94482.1 or SNR94437.1 or SNT27920.1 or SNR94464.1 or SNT27894.1 or SNT27906.1 or SNR94449.1.
- Vitamin B12 [extracellular space] + H2O [cytosol] + ATP [cytosol] => Vitamin B12 [cytosol] + ADP [cytosol] + Phosphate [cytosol] + H+ [cytosol]. Vitamin ABC transport, encoded by SNS42431.1.
- Choline [extracellular space] + H+ [extracellular space] <=> H+ [cytosol] + Choline [cytosol]. choline transport via proton symport (periplasm), encoded by SNS20689.1 or SNS03506.1.
- L-Valine [extracellular space] + H+ [extracellular space] <=> H+ [cytosol] + L-Valine [cytosol]. L-valine transport in via proton symport, encoded by SNS61249.1.
- methanesulfonate [extracellular space] + H2O [cytosol] + ATP [cytosol] => ADP [cytosol] + Phosphate [cytosol] + H+ [cytosol] + methanesulfonate [cytosol]. methanesulfonate transport via ABC system, encoded by SNS02938.1 or SNS03426.1 or SNS02968.1 or SNS02986.1.
- Uracil [extracellular space] + H+ [extracellular space] <=> H+ [cytosol] + Uracil [cytosol]. Uracil permease (EC 2.A.40.-.-), encoded by SNS50239.1 or SNT10461.1 or SNS50974.1 or SNT10461.1.
- H2O [cytosol] + ATP [cytosol] + L-Valine [extracellular space] => ADP [cytosol] + Phosphate [cytosol] + H+ [cytosol] + L-Valine [cytosol]. nonpolar-amino-acid-transporting ATPase (EC 3.6.3.22), encoded by SNR94497.1 or SNT05222.1 or SNT26592.1 or SNR94482.1 or SNR94437.1 or SNT27920.1 or SNR94464.1 or SNT27894.1 or SNT27906.1 or SNR94449.1.
- ocdca [extracellular space] + H+ [extracellular space] <=> H+ [cytosol] + ocdca [cytosol]. Octadecanoate transport via proton symport, encoded by SNS81220.1.
- K+ [extracellular space] <=> K+ [cytosol]. Potassium uptake (EC 1.A.1.-.-), encoded by SNS33967.1 or SNS80568.1.
- L-Phenylalanine [extracellular space] + H+ [extracellular space] <=> L-Phenylalanine [cytosol] + H+ [cytosol]. PHEt6 (EC 2.A.3.1.-), encoded by SNS44193.1 or SNS27078.1 or SNS30498.1.
- H2O [cytosol] + ATP [cytosol] + D-Glucose [extracellular space] => ADP [cytosol] + Phosphate [cytosol] + D-Glucose [cytosol] + H+ [cytosol]. D-Glucose-ABC transport (EC 7.5.2.-), encoded by SNT32226.1.
- Ubiquinone-8 [extracellular space] + H2O [cytosol] + D-Glucose [cytosol] => Ubiquinol-8 [extracellular space] + H+ [cytosol] + GLCN [cytosol]. Glucose dehydrogenase (ubiquinone-8 as acceptor) (periplasm), encoded by SNR93072.1 or SNS53044.1.
- Adenine [extracellular space] + H+ [extracellular space] <=> H+ [cytosol] + Adenine [cytosol]. adenine transport in via proton symport, encoded by SNS78530.1.
- L-Cystine [extracellular space] + H2O [cytosol] + ATP [cytosol] <=> L-Cystine [cytosol] + ADP [cytosol] + Phosphate [cytosol] + H+ [cytosol]. L-cystine transport via ABC system (EC 3.A.1.3.-), encoded by SNS03568.1 or SNS03552.1 or SNS03586.1.
- Calomide [extracellular space] + H2O [cytosol] + ATP [cytosol] => ADP [cytosol] + Phosphate [cytosol] + H+ [cytosol] + Calomide [cytosol]. Adenosylcobalamin transport via ABC system (periplasm) (EC 3.6.3.33), encoded by SNS42431.1.
- Ala-Ala [extracellular space] + H2O [cytosol] + ATP [cytosol] => ADP [cytosol] + Phosphate [cytosol] + H+ [cytosol] + Ala-Ala [cytosol]. D-alanyl-D-alanine (DalaDala) transport via ABC system (periplasm) (EC 3.6.3.23), encoded by SNT21494.1 or SNS26862.1 or SNS26968.1 or SNS26908.1 or SNT21457.1 or SNS26947.1 or SNS26817.1 or SNS26894.1 or SNS26838.1.
- LITHIUM ION [cytosol] + 2 H+ [extracellular space] <=> LITHIUM ION [extracellular space] + 2 H+ [cytosol]. Li+:proton antiport, encoded by SNT32848.1.
- O2 [extracellular space] <=> O2 [cytosol]. O2 transport via diffusion, no gene assigned.
- Methanol [extracellular space] <=> Methanol [cytosol]. Methanol diffusion, no gene assigned.
- CO2 [extracellular space] <=> CO2 [cytosol]. CO2 transporter via diffusion, no gene assigned.
- Ca2+ [extracellular space] + H+ [cytosol] => Ca2+ [cytosol] + H+ [extracellular space]. calcium transport in/out via proton antiporter (EC 2.A.19.-.-), no gene assigned.
- Mn2+ [extracellular space] + H+ [extracellular space] => Mn2+ [cytosol] + H+ [cytosol]. manganese transport in via proton symport (EC 2.A.55.-.-), no gene assigned.
- H2O [cytosol] + ATP [cytosol] + BIOT [extracellular space] => ADP [cytosol] + Phosphate [cytosol] + H+ [cytosol] + BIOT [cytosol]. Biotin ABC transporter, no gene assigned.
- 1,2-Diacyl-sn-glycerol dioctadecanoyl [extracellular space] => 1,2-Diacyl-sn-glycerol dioctadecanoyl [cytosol]. 1,2 diacylglycerol transport via flipping (periplasm to cytoplasm, n-C18:0), no gene assigned.
- H+ [cytosol] + 2 Cl- [extracellular space] => H+ [extracellular space] + 2 Cl- [cytosol]. Chloride/proton antiport, no gene assigned.
- H+ [cytosol] + fe3 [extracellular space] => H+ [extracellular space] + fe3 [cytosol]. TRANS-RXNBWI-115525, no gene assigned.
- H+ [extracellular space] + Fe2+ [extracellular space] => H+ [cytosol] + Fe2+ [cytosol]. Transport of Fe2+, no gene assigned.
- L-Proline [extracellular space] + Na+ [extracellular space] <=> L-Proline [cytosol] + Na+ [cytosol]. Na+/Proline-L symporter, encoded by SNR98646.1.
- L-Proline [cytosol] <=> L-Proline [extracellular space]. L-proline transport via diffusion (extracellular to periplasm), encoded by SNS04897.1.
- H2O [cytosol] + ATP [cytosol] + L-Proline [extracellular space] => ADP [cytosol] + Phosphate [cytosol] + H+ [cytosol] + L-Proline [cytosol]. nonpolar-amino-acid-transporting ATPase (EC 3.6.3.22), encoded by SNS49416.1 or SNS49373.1 or SNS49394.1 or SNR88497.1 or SNS83937.1 or SNS00325.1 or SNS00306.1 or SNS49436.1 or SNS00288.1.
- H+ [extracellular space] + L-Proline [extracellular space] <=> H+ [cytosol] + L-Proline [cytosol]. L-proline transport in via proton symport, encoded by SNS04897.1.
- Cu2+ [extracellular space] + H2O [cytosol] + ATP [cytosol] => Cu2+ [cytosol] + ADP [cytosol] + Phosphate [cytosol] + H+ [cytosol]. Copper transport via ABC system, encoded by SNS35298.1 or SNS99592.1 or SNS63050.1 or SNS18335.1.
- H2O [cytosol] + ATP [cytosol] + Cu2+ [cytosol] => ADP [cytosol] + Phosphate [cytosol] + Cu2+ [extracellular space] + H+ [cytosol]. Copper-transporting ATPase (EC 3.6.3.-, 3.6.3.4, 3.A.3.-.-), encoded by SNS35298.1 or SNS99592.1 or SNS63050.1 or SNS18335.1.
- L-Lysine [extracellular space] + H2O [cytosol] + ATP [cytosol] => ADP [cytosol] + Phosphate [cytosol] + L-Lysine [cytosol] + H+ [cytosol]. ATP phosphohydrolase (polar-amino-acid-importing) (EC 3.6.3.21), encoded by SNR93940.1 or SNS70990.1 or SNR93920.1 or SNS71008.1 or SNR93960.1 or SNR93883.1 or SNS71038.1.
- L-Lysine [cytosol] + H+ [extracellular space] <=> L-Lysine [extracellular space] + H+ [cytosol]. L-lysine transport out via proton antiport reversible, encoded by SNT19852.1 or SNS58401.1 or SNS45844.1 or SNS62162.1 or SNT26947.1 or SNS39677.1 or SNT19633.1 or SNS11517.1 or SNR93266.1.
- Mg [cytosol] <=> Mg [extracellular space]. magnesium transport in/out via permease (no H+) (EC 1.A.35.-.-), encoded by SNS49908.1 or SNS44889.1 or SNS91473.1 or SNS78153.1.
- H2O [cytosol] + ATP [cytosol] + Mg [extracellular space] => ADP [cytosol] + Phosphate [cytosol] + H+ [cytosol] + Mg [cytosol]. Mg2+-importing ATPase (EC 3.6.3.2, 7.2.2.m), no gene assigned.
- 2 H+ [cytosol] + Mg [extracellular space] => 2 H+ [extracellular space] + Mg [cytosol]. magnesium (Mg+2) transport in/out via proton antiport (periplasm), no gene assigned.

Subsystem: Transport